KBase model GCF_000224085.1: Cofactor and Prosthetic Group Biosynthesis
Organism: Allomuricauda ruestringensis DSM 13258
4 reactions and 5 genes.
The model file names no subsystems; reactions are grouped by the subsystem or pathway that their identifiers have in BiGG, VMH, KEGG or MetaCyc, so a group may be only a fragment of its pathway.

- 3 Fumarate + ProtoporphyrinogenIX <=> 3 Succinate + Protoporphyrin in the cytosol. protoporphyrinogen oxidase (anaerobic) (EC 1.3.3.4), encoded by MURRU_RS02250.
- ATP + L-Tyrosine + L-Cysteine + 1-deoxy-D-xylulose5-phosphate => H2O + CO2 + PPi + AMP + L-Alanine + 2 H+ + 4-Methyl-5--2-phosphoethyl-thiazole + 4-Hydroxy-benzylalcohol in the cytosol. thiazole phosphate synthesis, encoded by MURRU_RS16765 and MURRU_RS09525 and MURRU_RS16745 and MURRU_RS01470.
- S-Adenosyl-L-methionine + 2-Demethylmenaquinone 8 => S-Adenosyl-homocysteine + H+ + Menaquinone 8 in the cytosol. S-adenosylmethione:2-demethylmenaquinone methyltransferase, no gene assigned.
- H2O + NAD + AIR => NADH + 2 Formate + 4 H+ + 4-Amino-5-phosphomethyl-2-methylpyrimidine in the cytosol. 4-amino-2-methyl-5-phosphomethylpyrimidine synthetase, no gene assigned.

Genes: MURRU_RS02250, MURRU_RS16765, MURRU_RS09525, MURRU_RS16745, MURRU_RS01470